# Cardiolipin Biosynthesis CL(14:1(11Z)/15:0/15:1(11Z)/16:1(11Z)) (SMP0008849, PW009707)

Organism: Saccharomyces cerevisiae
Category: Metabolite Pathway / Metabolic

## Description
The biosynthesis of cardiolipin (CL) begins in the endoplasmic reticulum. Glycerone phosphate interacts with an NADPH resulting in the release of NADP and glycerol 3-phosphate. Glycerol 3-phosphate reacts with glycerol-3-phosphate O-acyltransferase resulting in the release of 1-acyl-sn-glycerol 3-phosphate (lysophosphatidic acid or LysoPA). The resulting compound reacts with an acyl-CoA via lysophosphatidate acyltransferase, resulting in the release of a phosphatidic acid (PA or 1,2-diacyl-sn-glycerol 3-phosphate). Phosphatidic acid is transported to the mitochondrial outer membrane. Once in, it gets transported into the mitochondrial inner membrane. The phosphatidic acid reacts with cytidine triphosphate through a phosphatidate cytidyltransferase resulting in the release of a CDP-diacylglycerol (CDP-DG). The resulting compound reacts with a glycerol 3-phosphate through a CDP-diacylglycerol-glycerol-3-phosphate 3-phosphatidyltransferase resulting in the release of cytidine monophosphate and phosphatidylglycerophosphate (PGP). PGP reacts with phosphatidylglycerophosphatase GEP4 resulting in the release of phosphatidylglycerol (PG). PG reacts with a CDP-DG through a cardiolipin synthase resulting in the release of CL and cytidine monophosphate. Cardiolipin remodelling begins with the removal of an acyl chain to form 1-monolysocardiolipin (1-MLCL) via the lipase Cld1p. This is followed by the enzyme Taz1p transferring an acyl chain from a phospholipid (e.g. phosphatidylcholine) to reform cardiolipin.

## Proteins
Glycerol-3-phosphate O-acyltransferase 2 (GPT2, P36148); Glycerol-3-phosphate O-acyltransferase 1 (SCT1, P32784); acyl-CoA:lyso-phospholipid acyltransferase (ALE1, Q08548); Probable 1-acyl-sn-glycerol-3-phosphate acyltransferase (SLC1, P33333); Lipase 4 (TGL4, P36165); Lysophosphatidic acid:oleoyl-CoA acyltransferase 1 (LOA1, Q06508); Lipase 5 (TGL5, Q12043); CDP-diacylglycerol--glycerol-3-phosphate 3-phosphatidyltransferase (PGS1, P25578); Phosphatidate cytidylyltransferase, mitochondrial (TAM41, P53230); Phosphatidylglycerophosphatase GEP4, mitochondrial (GEP4, P38812); Protein UPS1, mitochondrial (UPS1, Q05776); Mitochondrial distribution and morphology protein 34 (MDM34, P53083); Phosphatidate cytidylyltransferase (CDS1, P38221); Mitochondrial distribution and morphology protein 35 (MDM35, O60200); Maintenance of mitochondrial morphology protein 1 (MMM1, P41800); Mitochondrial distribution and morphology protein 10 (MDM10, P18409); Mitochondrial distribution and morphology protein 12 (MDM12, Q92328); Cardiolipin synthase (CMP-forming) (CRD1, Q07560); lipase Cldp1 (CENPK1137D_3078, N1P9W4); transacylase Taz1p (CENPK1137D_1833, N1NWI7)

## Metabolites
(2E)-Hexadecenoyl-CoA; 1-MLCL(0:0/16:0/16:0/16:0); 1-palmitoylglycerol 3-phosphate; 2-MLCL(16:0/16:0/16:0/0:0); CDP-DG(14:1(11Z)/15:0); CDP-DG(15:1(11Z)/16:1(11Z)); CL(14:1(11Z)/15:0/15:1(11Z)/16:1(11Z)); Coenzyme A; Cytidine monophosphate; Cytidine triphosphate; Glycerol 3-phosphate; Glycerone phosphate; Hydrogen Ion; NADP; NADPH; PA(14:1(11Z)/15:0); PG(16:0/16:0); PGP(16:0/16:0); Palmityl-CoA; Phosphate; Pyrophosphate; Water

## Reactions
1. Hydrogen Ion + Glycerone phosphate + NADPH => NADP + Glycerol 3-phosphate
2. (2E)-Hexadecenoyl-CoA + Glycerol 3-phosphate => Coenzyme A + 1-palmitoylglycerol 3-phosphate; enzyme: Glycerol-3-phosphate O-acyltransferase (GPT2, SCT1)
3. Palmityl-CoA + 1-palmitoylglycerol 3-phosphate => Coenzyme A + PA(14:1(11Z)/15:0); enzyme: oleoyl-CoA: lysophosphatidate acyltransferase (LOA1, ALE1, TGL4, SLC1, TGL5)
4. Transport: PA(14:1(11Z)/15:0) [Mitochondrial Outer Membrane] => PA(14:1(11Z)/15:0) [Inner Membrane]; transporter: Ups1/Mdm35p heterodimer (UPS1, MDM35)
5. Transport: PA(14:1(11Z)/15:0) [Endoplasmic Reticulum] => PA(14:1(11Z)/15:0) [Mitochondrial Outer Membrane]; transporter: ERMES COMPLEX (MMM1, MDM12, MDM10, MDM34)
6. Cytidine triphosphate + Hydrogen Ion + PA(14:1(11Z)/15:0) => CDP-DG(14:1(11Z)/15:0) + Pyrophosphate; enzyme: Phosphatidate cytidylyltransferase (CDS1, TAM41); EC 2.7.7.41
7. CDP-DG(14:1(11Z)/15:0) + Glycerol 3-phosphate => Cytidine monophosphate + PGP(16:0/16:0) + Hydrogen Ion; enzyme: CDP-diacylglycerol--glycerol-3-phosphate 3-phosphatidyltransferase (PGS1); EC 2.7.8.5
8. Water + PGP(16:0/16:0) => PG(16:0/16:0) + Phosphate; enzyme: Phosphatidylglycerophosphatase GEP4, mitochondrial (GEP4); EC 3.1.3.27
9. CDP-DG(15:1(11Z)/16:1(11Z)) + PG(16:0/16:0) => Cytidine monophosphate + Hydrogen Ion + CL(14:1(11Z)/15:0/15:1(11Z)/16:1(11Z)); enzyme: Cardiolipin synthase (CMP-forming) (CRD1); EC 2.7.8.41
10. CL(14:1(11Z)/15:0/15:1(11Z)/16:1(11Z)) => CL(14:1(11Z)/15:0/15:1(11Z)/16:1(11Z)) (the change is not specified)
11. CL(14:1(11Z)/15:0/15:1(11Z)/16:1(11Z)) => 1-MLCL(0:0/16:0/16:0/16:0); enzyme: lipase Cldp1 (CENPK1137D_3078)
12. 1-MLCL(0:0/16:0/16:0/16:0) => 2-MLCL(16:0/16:0/16:0/0:0)
13. 2-MLCL(16:0/16:0/16:0/0:0) => 2-MLCL(16:0/16:0/16:0/0:0) (the change is not specified)
14. 2-MLCL(16:0/16:0/16:0/0:0) => CL(14:1(11Z)/15:0/15:1(11Z)/16:1(11Z)); enzyme: transacylase Taz1p (CENPK1137D_1833)

## References
PMID 8196651, PMID 7961476, PMID 15210723, PMID 7476212, PMID 8789261, PMID 9169874, PMID 11544256, PMID 8196765, PMID 24374639, PMID 7608137, PMID 1332308, PMID 8972579, PMID 8203164